Fructose and mannose metabolism in an organism or community that the file does not name
Subsystem of MethanosarcinaMazei.mdl (vicru93/Community-scale-metabolic-modelling-in-AD), a genome-scale metabolic model of an organism or community that the file does not name. It holds 3 reactions and 5 genes.
The model file names no subsystems; reactions are grouped by the subsystem or pathway that their identifiers have in BiGG, VMH, KEGG or MetaCyc, so a group may be only a fragment of its pathway.

reaction | equation | compartment | EC | gene rule | PMID
rxn01329_c0: D-Mannose 6-phosphate 1,6-phosphomutase | D-mannose-6-phosphate <-> D-Mannose1-phosphate | cytosol | 5.4.2.8 | Methanosarcina_Mazei_REF.CDS.3940_mRNA and Methanosarcina_Mazei_REF.CDS.3940 | -
rxn00641_c0: GTP:alpha-D-mannose-1-phosphate guanylyltransferase | GTP + D-Mannose1-phosphate -> PPi + GDP-mannose | cytosol | 2.7.7.13 | Methanosarcina_Mazei_REF.CDS.810 and Methanosarcina_Mazei_REF.CDS.1146 and Methanosarcina_Mazei_REF.CDS.1146_mRNA | -
rxn00640_c0: GDP:D-mannose-1-phosphate guanylyltransferase | GDP + D-Mannose1-phosphate -> Phosphate + GDP-mannose | cytosol | 2.7.7.22 | Methanosarcina_Mazei_REF.CDS.810 and Methanosarcina_Mazei_REF.CDS.1146 and Methanosarcina_Mazei_REF.CDS.1146_mRNA | -